A KEGG organism pathway
Organism: Providencia stuartii BE2467 (Prokaryotes > Bacteria > Enterobacteria > Providencia)
Genes are placed on KEGG's reference pathway by orthology. The organism may not use every step.
Only part of this genome's gene assignments is listed here.

Reactions
- L-Aspartate => L-Asparagine. ATP + L-Aspartate + Ammonia <=> AMP + Diphosphate + L-Asparagine (R00483, EC 6.3.1.1). Catalysed by aspartate--ammonia ligase: BGK56_13230.
- L-Asparagine => L-Aspartate. L-Asparagine + H2O <=> L-Aspartate + Ammonia (R00485, EC 3.5.1.1). Catalysed by L-asparaginase: BGK56_03675, BGK56_19385; L-asparaginase / beta-aspartyl-peptidase: BGK56_11355.
- 3-Cyano-L-alanine => gamma-Glutamyl-beta-cyanoalanine. 3-Cyano-L-alanine + L-Glutamate <=> gamma-Glutamyl-beta-cyanoalanine + H2O (R03970, EC 2.3.2.2). Catalysed by gamma-glutamyltranspeptidase / glutathione hydrolase: BGK56_10025.
- 3-Aminopropiononitrile => gamma-Glutamyl-beta-aminopropiononitrile. 3-Aminopropiononitrile + L-Glutamate <=> gamma-Glutamyl-beta-aminopropiononitrile + H2O (R03971, EC 2.3.2.2). Catalysed by gamma-glutamyltranspeptidase / glutathione hydrolase: BGK56_10025.
- Glycine <=> L-Serine. 5,10-Methylenetetrahydrofolate + Glycine + H2O <=> Tetrahydrofolate + L-Serine (R00945, EC 2.1.2.1). Catalysed by glycine hydroxymethyltransferase: BGK56_06395.

Name of this pathway: Cyanoamino acid metabolism - Providencia stuartii BE2467
KEGG pathway psta00460
Class: Metabolism > Metabolism of other amino acids
